Nucleotide metabolism - Rhodococcus sp. WB1
KEGG pathway rhow01232
Organism: Rhodococcus sp. WB1 (Prokaryotes > Bacteria > Actinomycetota > Rhodococcus)
Derived from the reference map by orthology, which does not show that the pathway is active here.
Class: Pathway map

Deoxyribonucleotide biosynthesis, ADP/GDP/CDP/UDP => dATP/dGTP/dCTP/dUTP (module M00053, complete in this genome):
Step 1: ADP => dADP. dADP + Thioredoxin disulfide + H2O <=> Thioredoxin + ADP (R02017, EC 1.17.4.1). Catalysed by ribonucleoside-diphosphate reductase alpha chain: A4U64_04390, A4U64_08130; ribonucleoside-diphosphate reductase beta chain: A4U64_08135, A4U64_24385.
Step 2: dADP <=> dATP. ATP + dADP <=> ADP + dATP (R01137, EC 2.7.4.6). Catalysed by nucleoside-diphosphate kinase: A4U64_13610.
Step 3: New starting compound: GDP => dGDP. dGDP + Thioredoxin disulfide + H2O <=> GDP + Thioredoxin (R02019, EC 1.17.4.1). Catalysed by ribonucleoside-diphosphate reductase alpha chain: A4U64_04390, A4U64_08130; ribonucleoside-diphosphate reductase beta chain: A4U64_08135, A4U64_24385.
Step 4: dGDP <=> dGTP. ATP + dGDP <=> ADP + dGTP (R01857, EC 2.7.4.6). Catalysed by nucleoside-diphosphate kinase: A4U64_13610.
Step 5: New starting compound: CDP => dCDP. dCDP + Thioredoxin disulfide + H2O <=> Thioredoxin + CDP (R02024, EC 1.17.4.1). Catalysed by ribonucleoside-diphosphate reductase alpha chain: A4U64_04390, A4U64_08130; ribonucleoside-diphosphate reductase beta chain: A4U64_08135, A4U64_24385.
Step 6: dCDP <=> dCTP. ATP + dCDP <=> ADP + dCTP (R02326, EC 2.7.4.6). Catalysed by nucleoside-diphosphate kinase: A4U64_13610.
Step 7: New starting compound: UDP <=> dUDP. dUDP + Thioredoxin disulfide + H2O <=> Thioredoxin + UDP (R02018, EC 1.17.4.1). Catalysed by ribonucleoside-diphosphate reductase alpha chain: A4U64_04390, A4U64_08130; ribonucleoside-diphosphate reductase beta chain: A4U64_08135, A4U64_24385.
Step 8: dUDP <=> dUTP. ATP + dUDP <=> ADP + dUTP (R02331, EC 2.7.4.6). Catalysed by nucleoside-diphosphate kinase: A4U64_13610.

Pyrimidine deoxyribonucleotide biosynthesis, UDP => dTTP (module M00938, complete in this genome):
Step 1: UDP <=> dUDP. Reaction R02018 (A4U64_04390, A4U64_08130, A4U64_08135, A4U64_24385), as in step 7 of module M00053.
Step 2: dUDP <=> dUTP. Reaction R02331 (A4U64_13610), as in step 8 of module M00053.
Step 3: dUTP => dUMP. dUTP + H2O <=> dUMP + Diphosphate (R02100, EC 3.6.1.23). Catalysed by dUTP diphosphatase: A4U64_12495.
Step 4: dUMP => dTMP. dUMP + 5,10-Methylenetetrahydrofolate <=> Dihydrofolate + dTMP (R02101, EC 2.1.1.45). Catalysed by thymidylate synthase: A4U64_17840. Alternatively: 5,10-Methylenetetrahydrofolate + dUMP + NADPH + H+ <=> Tetrahydrofolate + dTMP + NADP+ (R06613, EC 2.1.1.148). Catalysed by thymidylate synthase (FAD): thyX (A4U64_12925).
Step 5: dTMP => dTDP. ATP + dTMP <=> ADP + dTDP (R02094, EC 2.7.4.9). Catalysed by dTMP kinase: A4U64_07535.
Step 6: dTDP <=> dTTP. ATP + dTDP <=> ADP + dTTP (R02093, EC 2.7.4.6). Catalysed by nucleoside-diphosphate kinase: A4U64_13610.

Guanine ribonucleotide biosynthesis, IMP => GDP,GTP (module M00050, complete in this genome):
Step 1: IMP => Xanthosine 5'-phosphate. IMP + NAD+ + H2O <=> Xanthosine 5'-phosphate + NADH + H+ (R01130, EC 1.1.1.205). Catalysed by IMP dehydrogenase: A4U64_06800, A4U64_06805.
Step 2: Xanthosine 5'-phosphate => GMP. ATP + Xanthosine 5'-phosphate + Ammonia <=> AMP + Diphosphate + GMP (R01230, EC 6.3.5.2). Catalysed by GMP synthase (glutamine-hydrolysing): A4U64_06815, A4U64_15385. Alternatively: ATP + Xanthosine 5'-phosphate + L-Glutamine + H2O <=> AMP + Diphosphate + GMP + L-Glutamate (R01231, EC 6.3.5.2). Catalysed by GMP synthase (glutamine-hydrolysing): A4U64_06815, A4U64_15385.
Step 3: GMP <=> GDP. ATP + GMP <=> ADP + GDP (R00332, EC 2.7.4.8). Catalysed by guanylate kinase: A4U64_11710.
Step 4: GDP <=> GTP. ATP + GDP <=> ADP + GTP (R00330, EC 2.7.4.6). Catalysed by nucleoside-diphosphate kinase: A4U64_13610.

Pyrimidine ribonucleotide biosynthesis, UMP => UDP/UTP,CDP/CTP (module M00052, complete in this genome):
Step 1: UMP <=> UDP. ATP + UMP <=> ADP + UDP (R00158, EC 2.7.4.22). Catalysed by uridylate kinase: A4U64_13220.
Step 2: UDP <=> UTP. ATP + UDP <=> ADP + UTP (R00156, EC 2.7.4.6). Catalysed by nucleoside-diphosphate kinase: A4U64_13610.
Step 3: UTP => CTP. ATP + UTP + Ammonia <=> ADP + Orthophosphate + CTP (R00571, EC 6.3.4.2). Catalysed by CTP synthase: A4U64_10565. Alternatively: ATP + UTP + L-Glutamine + H2O <=> ADP + Orthophosphate + CTP + L-Glutamate (R00573, EC 6.3.4.2). Catalysed by CTP synthase: A4U64_10565.
Step 4: CTP <=> CDP. ATP + CDP <=> ADP + CTP (R00570, EC 2.7.4.6). Catalysed by nucleoside-diphosphate kinase: A4U64_13610.

Adenine ribonucleotide degradation, AMP => Urate (module M00958, complete in this genome):
Step 1: AMP => IMP. Reaction R00181. No gene is listed for this step.
Step 2: IMP => Inosine. IMP + H2O <=> Inosine + Orthophosphate (R01126, EC 3.1.3.5). Catalysed by 5'-nucleotidase: A4U64_23010; 5'-nucleotidase: A4U64_04460; 5'/3'-nucleotidase: A4U64_05040.
Step 3: From the substrate of step 1: AMP => Adenosine. AMP + H2O <=> Adenosine + Orthophosphate (R00183, EC 3.1.3.5). Catalysed by 5'-nucleotidase: A4U64_23010; 5'-nucleotidase: A4U64_04460; 5'/3'-nucleotidase: A4U64_05040.
Step 4: Adenosine => Inosine. Adenosine + H2O <=> Inosine + Ammonia (R01560, EC 3.5.4.4). Catalysed by adenosine deaminase: A4U64_07075; purine-nucleoside/S-methyl-5'-thioadenosine phosphorylase / adenosine deaminase: A4U64_09415.
Step 5: Inosine <=> Hypoxanthine. Inosine + Orthophosphate <=> Hypoxanthine + alpha-D-Ribose 1-phosphate (R01863, EC 2.4.2.1). Catalysed by purine-nucleoside phosphorylase: A4U64_07160; purine-nucleoside/S-methyl-5'-thioadenosine phosphorylase / adenosine deaminase: A4U64_09415.
Step 6: Hypoxanthine => Xanthine. Hypoxanthine + NAD+ + H2O <=> Xanthine + NADH + H+ (R01768, EC 1.17.1.4). Catalysed by xanthine dehydrogenase YagR molybdenum-binding subunit: A4U64_08115; xanthine dehydrogenase YagS FAD-binding subunit: A4U64_08110; xanthine dehydrogenase YagT iron-sulfur-binding subunit: A4U64_08105.
Step 7: Xanthine => Urate. Xanthine + NAD+ + H2O <=> Urate + NADH + H+ (R02103, EC 1.17.1.4). Catalysed by xanthine dehydrogenase YagR molybdenum-binding subunit: A4U64_08115; xanthine dehydrogenase YagS FAD-binding subunit: A4U64_08110; xanthine dehydrogenase YagT iron-sulfur-binding subunit: A4U64_08105.

Adenine ribonucleotide biosynthesis, IMP => ADP,ATP (module M00049, complete in this genome):
Step 1: IMP => N6-(1,2-Dicarboxyethyl)-AMP. GTP + IMP + L-Aspartate <=> GDP + Orthophosphate + N6-(1,2-Dicarboxyethyl)-AMP (R01135, EC 6.3.4.4). Catalysed by adenylosuccinate synthase: A4U64_04355.
Step 2: N6-(1,2-Dicarboxyethyl)-AMP => AMP. N6-(1,2-Dicarboxyethyl)-AMP <=> Fumarate + AMP (R01083, EC 4.3.2.2). Catalysed by adenylosuccinate lyase: A4U64_19970.
Step 3: AMP <=> ADP. ATP + AMP <=> 2 ADP (R00127, EC 2.7.4.3). Catalysed by adenylate kinase: A4U64_06575.
Step 4: ADP <=> ATP. ATP + NDP <=> ADP + Nucleoside triphosphate (R00331, EC 2.7.4.6). Catalysed by nucleoside-diphosphate kinase: A4U64_13610.

Guanine ribonucleotide degradation, GMP => Urate (module M00959, partly present):
Step 1: GMP => Guanosine. GMP + H2O <=> Guanosine + Orthophosphate (R01227, EC 3.1.3.5). Catalysed by 5'-nucleotidase: A4U64_23010; 5'-nucleotidase: A4U64_04460; 5'/3'-nucleotidase: A4U64_05040.
Step 2: Guanosine <=> Guanine. Guanosine + Orthophosphate <=> Guanine + alpha-D-Ribose 1-phosphate (R02147, EC 2.4.2.1). Catalysed by purine-nucleoside phosphorylase: A4U64_07160; purine-nucleoside/S-methyl-5'-thioadenosine phosphorylase / adenosine deaminase: A4U64_09415.
Step 3: Guanine => Xanthine. Reaction R01676. No gene is listed for this step.
Step 4: Xanthine => Urate. Reaction R02103 (A4U64_08115, A4U64_08110, A4U64_08105), as in step 7 of module M00958.

Further reactions:
Adenine <=> AMP. AMP + Diphosphate <=> Adenine + 5-Phospho-alpha-D-ribose 1-diphosphate (R00190, EC 2.4.2.7). Catalysed by adenine phosphoribosyltransferase: A4U64_12195.
Adenine => Hypoxanthine. Adenine + H2O <=> Hypoxanthine + Ammonia (R01244, EC 3.5.4.2). Catalysed by adenine deaminase: A4U64_15915.
Hypoxanthine => IMP. IMP + Diphosphate <=> Hypoxanthine + 5-Phospho-alpha-D-ribose 1-diphosphate (R01132, EC 2.4.2.8). Catalysed by hypoxanthine phosphoribosyltransferase: A4U64_21355.
GMP => IMP. IMP + Ammonia + NADP+ <=> GMP + NADPH + H+ (R01134, EC 1.7.1.7). Catalysed by GMP reductase: A4U64_10740.
dGTP => Deoxyguanosine. dGTP + H2O <=> Deoxyguanosine + Triphosphate (R01856, EC 3.1.5.1). Catalysed by dGTPase: A4U64_08755.
dGMP => Deoxyguanosine. dGMP + H2O <=> Deoxyguanosine + Orthophosphate (R01968, EC 3.1.3.5). Catalysed by 5'-nucleotidase: A4U64_23010; 5'-nucleotidase: A4U64_04460; 5'/3'-nucleotidase: A4U64_05040.
Deoxyguanosine <=> Guanine. Deoxyguanosine + Orthophosphate <=> Guanine + 2-Deoxy-D-ribose 1-phosphate (R01969, EC 2.4.2.1). Catalysed by purine-nucleoside phosphorylase: A4U64_07160.
Guanine => GMP. GMP + Diphosphate <=> Guanine + 5-Phospho-alpha-D-ribose 1-diphosphate (R01229, EC 2.4.2.8). Catalysed by hypoxanthine phosphoribosyltransferase: A4U64_21355.
dGMP <=> dGDP. ATP + dGMP <=> ADP + dGDP (R02090, EC 2.7.4.8). Catalysed by guanylate kinase: A4U64_11710.
Cytosine => Uracil. Cytosine + H2O <=> Uracil + Ammonia (R00974, EC 3.5.4.1). Catalysed by cytosine/creatinine deaminase: A4U64_11955.
Uracil => UMP. UMP + Diphosphate <=> Uracil + 5-Phospho-alpha-D-ribose 1-diphosphate (R00966, EC 2.4.2.9). Catalysed by uracil phosphoribosyltransferase: A4U64_07145; pyrimidine operon attenuation protein / uracil phosphoribosyltransferase: A4U64_11750.
UMP => Uridine. UMP + H2O <=> Uridine + Orthophosphate (R00963, EC 3.1.3.5). Catalysed by 5'-nucleotidase: A4U64_23010; 5'-nucleotidase: A4U64_04460; 5'/3'-nucleotidase: A4U64_05040.
CMP => Cytidine. CMP + H2O <=> Cytidine + Orthophosphate (R00511, EC 3.1.3.5). Catalysed by 5'-nucleotidase: A4U64_23010; 5'-nucleotidase: A4U64_04460; 5'/3'-nucleotidase: A4U64_05040.
CMP <=> CDP. ATP + CMP <=> ADP + CDP (R00512, EC 2.7.4.25). Catalysed by CMP/dCMP kinase: A4U64_10600.
Cytidine => Uridine. Cytidine + H2O <=> Uridine + Ammonia (R01878, EC 3.5.4.5). Catalysed by cytidine deaminase: A4U64_07065.
dUMP => dUDP. ATP + dUMP <=> ADP + dUDP (R02098, EC 2.7.4.9). Catalysed by dTMP kinase: A4U64_07535.
dUMP => Deoxyuridine. dUMP + H2O <=> Deoxyuridine + Orthophosphate (R02102, EC 3.1.3.5). Catalysed by 5'-nucleotidase: A4U64_23010; 5'-nucleotidase: A4U64_04460; 5'/3'-nucleotidase: A4U64_05040.
dCMP => Deoxycytidine. dCMP + H2O <=> Deoxycytidine + Orthophosphate (R01664, EC 3.1.3.5). Catalysed by 5'-nucleotidase: A4U64_23010; 5'-nucleotidase: A4U64_04460; 5'/3'-nucleotidase: A4U64_05040.
dCMP <=> dCDP. ATP + dCMP <=> ADP + dCDP (R01665, EC 2.7.4.25). Catalysed by CMP/dCMP kinase: A4U64_10600.
Deoxycytidine => Deoxyuridine. Deoxycytidine + H2O <=> Deoxyuridine + Ammonia (R02485, EC 3.5.4.5). Catalysed by cytidine deaminase: A4U64_07065.
dCTP => dUTP. dCTP + H2O <=> dUTP + Ammonia (R02325, EC 3.5.4.13). Catalysed by dCTP deaminase: A4U64_03030.
dTMP => Thymidine. dTMP + H2O <=> Thymidine + Orthophosphate (R01569, EC 3.1.3.5). Catalysed by 5'-nucleotidase: A4U64_23010; 5'-nucleotidase: A4U64_04460; 5'/3'-nucleotidase: A4U64_05040.
Thymidine <=> Thymine. Thymidine + Orthophosphate <=> Thymine + 2-Deoxy-D-ribose 1-phosphate (R01570, EC 2.4.2.4). Catalysed by thymidine phosphorylase: A4U64_07070.
dTTP => dTMP. dTTP + H2O <=> dTMP + Diphosphate (R11323, EC 3.6.1.9, 3.6.1.-). Catalysed by nucleoside triphosphate diphosphatase: A4U64_17190; nucleoside triphosphate pyrophosphatase: A4U64_07370.
Inosine => Hypoxanthine. Inosine + H2O <=> Hypoxanthine + D-Ribose (R01770, EC 3.2.2.1). Catalysed by purine nucleosidase: A4U64_19680.
Adenosine <=> AMP. ATP + Adenosine <=> ADP + AMP (R00185, EC 2.7.1.20). Catalysed by adenosine kinase: A4U64_09160.
Adenosine => Adenine. Adenosine + H2O <=> Adenine + D-Ribose (R01245, EC 3.2.2.1). Catalysed by purine nucleosidase: A4U64_19680.
Adenosine <=> Adenine. Adenosine + Orthophosphate <=> Adenine + alpha-D-Ribose 1-phosphate (R01561, EC 2.4.2.1). Catalysed by purine-nucleoside phosphorylase: A4U64_07160; purine-nucleoside/S-methyl-5'-thioadenosine phosphorylase / adenosine deaminase: A4U64_09415.
Xanthine => Xanthosine 5'-phosphate. Xanthosine 5'-phosphate + Diphosphate <=> Xanthine + 5-Phospho-alpha-D-ribose 1-diphosphate (R02142, EC 2.4.2.8). Catalysed by hypoxanthine phosphoribosyltransferase: A4U64_21355.
Xanthosine 5'-phosphate => Xanthosine. Xanthosine 5'-phosphate + H2O <=> Xanthosine + Orthophosphate (R02719, EC 3.1.3.5). Catalysed by 5'-nucleotidase: A4U64_23010; 5'-nucleotidase: A4U64_04460; 5'/3'-nucleotidase: A4U64_05040.
Xanthosine => Xanthine. Xanthosine + H2O <=> Xanthine + D-Ribose (R02143, EC 3.2.2.1). Catalysed by purine nucleosidase: A4U64_19680.
Xanthosine <=> Xanthine. Xanthosine + Orthophosphate <=> Xanthine + alpha-D-Ribose 1-phosphate (R02297, EC 2.4.2.1). Catalysed by purine-nucleoside phosphorylase: A4U64_07160.
ATP => AMP. ATP + H2O <=> AMP + Diphosphate (R00087, EC 3.6.1.9). Catalysed by nucleoside triphosphate diphosphatase: A4U64_17190.
GTP => GMP. GTP + H2O <=> GMP + Diphosphate (R00426, EC 3.6.1.9). Catalysed by nucleoside triphosphate diphosphatase: A4U64_17190.
UTP => UMP. UTP + H2O <=> UMP + Diphosphate (R00662, EC 3.6.1.9, 3.6.1.-). Catalysed by nucleoside triphosphate diphosphatase: A4U64_17190; nucleoside triphosphate pyrophosphatase: A4U64_07370.
CTP => CMP. CTP + H2O <=> CMP + Diphosphate (R00515, EC 3.6.1.9, 3.6.1.-). Catalysed by nucleoside triphosphate diphosphatase: A4U64_17190; nucleoside triphosphate pyrophosphatase: A4U64_07370.
Guanosine => Guanine. Guanosine + H2O <=> Guanine + D-Ribose (R01677, EC 3.2.2.1). Catalysed by purine nucleosidase: A4U64_19680.
XTP => Xanthosine 5'-phosphate. XTP + H2O <=> Xanthosine 5'-phosphate + Diphosphate (R02720, EC 3.6.1.66). Catalysed by XTP/dITP diphosphohydrolase: A4U64_14230.
dIDP <=> dITP. ATP + dIDP <=> ADP + dITP (R03530, EC 2.7.4.6). Catalysed by nucleoside-diphosphate kinase: A4U64_13610.
dITP => 2'-Deoxyinosine 5'-phosphate. dITP + H2O <=> 2'-Deoxyinosine 5'-phosphate + Diphosphate (R03531, EC 3.6.1.66). Catalysed by XTP/dITP diphosphohydrolase: A4U64_14230.
2'-Deoxyinosine 5'-phosphate => Deoxyinosine. 2'-Deoxyinosine 5'-phosphate + H2O <=> Deoxyinosine + Orthophosphate (R12958, EC 3.1.3.5). Catalysed by 5'-nucleotidase: A4U64_23010; 5'-nucleotidase: A4U64_04460; 5'/3'-nucleotidase: A4U64_05040.
Deoxyinosine <=> Hypoxanthine. Deoxyinosine + Orthophosphate <=> Hypoxanthine + 2-Deoxy-D-ribose 1-phosphate (R02748, EC 2.4.2.1). Catalysed by purine-nucleoside phosphorylase: A4U64_07160.
IDP <=> ITP. ATP + IDP <=> ADP + ITP (R00722, EC 2.7.4.6). Catalysed by nucleoside-diphosphate kinase: A4U64_13610.
dAMP <=> dADP. ATP + dAMP <=> ADP + dADP (R01547, EC 2.7.4.3). Catalysed by adenylate kinase: A4U64_06575.
dAMP => Deoxyadenosine. dAMP + H2O <=> Deoxyadenosine + Orthophosphate (R02088, EC 3.1.3.5). Catalysed by 5'-nucleotidase: A4U64_23010; 5'-nucleotidase: A4U64_04460; 5'/3'-nucleotidase: A4U64_05040.
Deoxyadenosine => Deoxyinosine. Deoxyadenosine + H2O <=> Deoxyinosine + Ammonia (R02556, EC 3.5.4.4). Catalysed by adenosine deaminase: A4U64_07075.
Deoxyadenosine <=> Adenine. Deoxyadenosine + Orthophosphate <=> Adenine + 2-Deoxy-D-ribose 1-phosphate (R02557, EC 2.4.2.1). Catalysed by purine-nucleoside phosphorylase: A4U64_07160.

Modules complete in this genome:
Adenine ribonucleotide biosynthesis, IMP => ADP,ATP (M00049)
Guanine ribonucleotide biosynthesis, IMP => GDP,GTP (M00050)
Pyrimidine ribonucleotide biosynthesis, UMP => UDP/UTP,CDP/CTP (M00052)
Deoxyribonucleotide biosynthesis, ADP/GDP/CDP/UDP => dATP/dGTP/dCTP/dUTP (M00053)
Pyrimidine deoxyribonucleotide biosynthesis, UDP => dTTP (M00938)
Adenine ribonucleotide degradation, AMP => Urate (M00958)
